Valine, leucine and isoleucine degradation in an organism or community that the file does not name
Subsystem of NL_bin_10_pep (JianfengLiu1/Biohydrogen_GEMs_iMeta), a genome-scale metabolic model of an organism or community that the file does not name. It holds 7 reactions and 4 genes.
The model file names no subsystems; reactions are grouped by the subsystem or pathway that their identifiers have in BiGG, VMH, KEGG or MetaCyc, so a group may be only a fragment of its pathway.

- Trans-2-Methylbut-2-enoyl-CoA + H2O -> (S)-3-Hydroxy-2-methylbutyryl-CoA in the cytosol. 2 Methylprop 2 enoyl CoA  2 Methylbut 2 enoyl CoA (EC 4.2.1.17), no gene assigned. Rhea 31119, 31120; KEGG R04204; MetaNetX MNXR97894.
- (S)-3-Hydroxy-2-methylbutyryl-CoA + NAD+ <-> 2-Methyl-3-acetoacetyl-CoA + H+ + NADH in the cytosol. 3 hydroxyacyl CoA dehydrogenase  2 Methylacetoacetyl CoA (EC 1.1.1.178, 1.1.1.35), encoded by NL_bin_10_GM001557. Rhea 13281, 13282; KEGG R04203; MetaNetX MNXR100550.
- 2-Methyl-3-acetoacetyl-CoA + CoA -> Acetyl-CoA + Propanoyl-CoA in the cytosol. 2-Methylacetyl-CoA thiolase (EC 2.3.1.16, 2.3.1.9), no gene assigned. Rhea 30719, 30720; KEGG R00927; MetaNetX MNXR95195.
- 4-Methyl-2-oxopentanoate + CoA + NAD+ <-> CO2 + Isovaleryl-CoA + NADH in the cytosol. 2-oxoisovalerate dehydrogenase (acylating; 4-methyl-2-oxopentaoate) (EC 1.2.1.25), encoded by NL_bin_10_GM000646 or (NL_bin_10_GM000646 and NL_bin_10_GM001535) or (NL_bin_10_GM000376 and NL_bin_10_GM000646 and NL_bin_10_GM001535). Rhea 25177, 25178; KEGG R01651; MetaNetX MNXR102172.
- 3-Methyl-2-oxobutanoate + CoA + NAD+ -> CO2 + Isobutyryl-CoA + NADH in the cytosol. 2-oxoisovalerate dehydrogenase (acylating; 3-methyl-2-oxobutanoate) (EC 1.2.1.25), encoded by NL_bin_10_GM000646 or (NL_bin_10_GM000646 and NL_bin_10_GM001535) or (NL_bin_10_GM000376 and NL_bin_10_GM000646 and NL_bin_10_GM001535). Rhea 13997, 13998; KEGG R01210; MetaNetX MNXR102173.
- FAD + Isobutyryl-CoA <-> 2-Methylprop-2-enoyl-CoA + FADH2 in the cytosol. R02661, no gene assigned.
- (S)-3-Methyl-2-oxopentanoate + CoA + NAD+ -> 2-Methylbutanoyl-CoA + CO2 + NADH in the cytosol. 2-oxoisovalerate dehydrogenase (acylating; 3-methyl-2-oxopentanoate) (EC 1.2.1.25), encoded by NL_bin_10_GM000646 or (NL_bin_10_GM000646 and NL_bin_10_GM001535) or (NL_bin_10_GM000376 and NL_bin_10_GM000646 and NL_bin_10_GM001535). Rhea 30907, 30908; MetaNetX MNXR102174.

Genes: NL_bin_10_GM001557, NL_bin_10_GM000646, NL_bin_10_GM001535, NL_bin_10_GM000376